Carbon fixation pathways in prokaryotes - Streptococcus suis YB51 (serotype 3)
KEGG pathway ssuy00720
Organism: Streptococcus suis YB51 (serotype 3) (Prokaryotes > Bacteria > Bacilli > Streptococcus)
The steps and any description are KEGG's general ones. This genome's genes are matched to them by orthology.
Class: Metabolism > Energy metabolism

Phosphate acetyltransferase-acetate kinase pathway, acetyl-CoA => acetate (module M00579, complete in this genome)
1) Acetyl-CoA <=> Acetyl phosphate. Acetyl-CoA + Orthophosphate <=> CoA + Acetyl phosphate (R00230, EC 2.3.1.8). Catalysed by phosphate acetyltransferase: YB51_5365.
2) Acetyl phosphate <=> Acetate. ATP + Acetate <=> ADP + Acetyl phosphate (R00315, EC 2.7.2.1). Catalysed by acetate kinase: YB51_0690.

Further reactions
Acetyl-CoA => Malonyl-CoA. ATP + Acetyl-CoA + HCO3- <=> ADP + Orthophosphate + Malonyl-CoA (R00742, EC 6.4.1.2). Catalysed by acetyl-CoA carboxylase, biotin carboxylase subunit: YB51_8075; acetyl-CoA carboxylase carboxyl transferase subunit alpha: YB51_8065; acetyl-CoA carboxylase carboxyl transferase subunit beta: YB51_8070; acetyl-CoA carboxylase biotin carboxyl carrier protein: YB51_8085.
Acetoacetyl-CoA => Acetyl-CoA. 2 Acetyl-CoA <=> CoA + Acetoacetyl-CoA (R00238, EC 2.3.1.9). Catalysed by acetyl-CoA C-acetyltransferase: YB51_7325.
Phosphoenolpyruvate => Oxaloacetate. Orthophosphate + Oxaloacetate <=> H2O + Phosphoenolpyruvate + CO2 (R00345, EC 4.1.1.31). Catalysed by phosphoenolpyruvate carboxylase: YB51_2755.
2-Oxoglutarate => Isocitrate. Isocitrate + NADP+ <=> 2-Oxoglutarate + CO2 + NADPH + H+ (R00267, EC 1.1.1.42). Catalysed by isocitrate dehydrogenase: YB51_5995.
Isocitrate => cis-Aconitate. Isocitrate <=> cis-Aconitate + H2O (R01900, EC 4.2.1.3). Catalysed by aconitate hydratase: YB51_6005.
cis-Aconitate => Citrate. Citrate <=> cis-Aconitate + H2O (R01325, EC 4.2.1.3). Catalysed by aconitate hydratase: YB51_6005.
Formate + Tetrahydrofolate => 10-Formyltetrahydrofolate. Tetrahydrofolate + Formate + ATP <=> ADP + Orthophosphate + 10-Formyltetrahydrofolate (R00943, EC 6.3.4.3). Catalysed by formate--tetrahydrofolate ligase: YB51_4225.
10-Formyltetrahydrofolate => 5,10-Methenyltetrahydrofolate. 5,10-Methenyltetrahydrofolate + H2O <=> 10-Formyltetrahydrofolate + H+ (R01655, EC 3.5.4.9). Catalysed by methylenetetrahydrofolate dehydrogenase (NADP+) / methenyltetrahydrofolate cyclohydrolase: YB51_2570.
5,10-Methenyltetrahydrofolate => 5,10-Methylenetetrahydrofolate. 5,10-Methylenetetrahydrofolate + NADP+ <=> 5,10-Methenyltetrahydrofolate + NADPH (R01220, EC 1.5.1.5). Catalysed by methylenetetrahydrofolate dehydrogenase (NADP+) / methenyltetrahydrofolate cyclohydrolase: YB51_2570.
5,10-Methylenetetrahydrofolate => 5-Methyltetrahydrofolate. 5-Methyltetrahydrofolate + NAD+ <=> 5,10-Methylenetetrahydrofolate + NADH + H+ (R07168, EC 1.5.1.54). Catalysed by methylenetetrahydrofolate reductase (NADH): YB51_7975.

Modules complete in this genome
Phosphate acetyltransferase-acetate kinase pathway, acetyl-CoA => acetate (M00579)
